Pentose phosphate pathway in Anaerovorax odorimutans DSM 5092
Subsystem of EMBL GEMs Anaerovorax odorimutans DSM 5092, a genome-scale metabolic model of Anaerovorax odorimutans DSM 5092. It holds 7 reactions and 6 genes.
The model file names no subsystems; reactions are grouped by the subsystem or pathway that their identifiers have in BiGG, VMH, KEGG or MetaCyc, so a group may be only a fragment of its pathway.

1. Glucose 6 phosphate isomerase, EC 5.3.1.9
   D-Glucose 6-phosphate <-> Beta D glucose 6 phosphate  (cytosol)
   Genes: WP_027400269.1

2. Ribose-5-phosphate isomerase, EC 5.3.1.6
   Alpha-D-Ribose 5-phosphate <-> D-Ribulose 5-phosphate  (cytosol)
   Genes: WP_027400261.1

3. Ribulose 5-phosphate 3-epimerase, EC 5.1.3.1
   D-Ribulose 5-phosphate <-> D-Xylulose 5-phosphate  (cytosol)
   Genes: WP_027398254.1

4. Transketolase, EC 2.2.1.1
   Alpha-D-Ribose 5-phosphate + D-Xylulose 5-phosphate <-> Glyceraldehyde 3-phosphate + Sedoheptulose 7-phosphate  (cytosol)
   Genes: WP_027398787.1 and WP_027398788.1

5. Transketolase, EC 2.2.1.1
   D-Erythrose 4-phosphate + D-Xylulose 5-phosphate <-> D-Fructose 6-phosphate + Glyceraldehyde 3-phosphate  (cytosol)
   Genes: WP_027398787.1 and WP_027398788.1

6. Phosphofructokinase (s7p), EC 2.7.1.11
   ATP + Sedoheptulose 7-phosphate -> ADP + H+ + Sedoheptulose 1,7-bisphosphate  (cytosol)
   Genes: WP_027398827.1

7. Sedoheptulose-bisphosphatase, EC 3.1.3.37
   H2O + Sedoheptulose 1,7-bisphosphate -> Phosphate + Sedoheptulose 7-phosphate  (cytosol)